Galactose metabolism in Levilactobacillus namurensis str. Chizuka 01
Subsystem of Lactobacillus namurensis str. Chizuka 01 (Tjmoutinho/Lactobacillus), a genome-scale metabolic model of Levilactobacillus namurensis str. Chizuka 01. It holds 13 reactions and 11 genes.
The model file names no subsystems; reactions are grouped by the subsystem or pathway that their identifiers have in BiGG, VMH, KEGG or MetaCyc, so a group may be only a fragment of its pathway.

1. UDPglucose 4-epimerase (rxn00214_c), EC 5.1.3.2
   UDP-glucose ⇌ UDP-galactose  (cytosol)
   Genes: 1302286_._3_._peg_._705

2. UTP:alpha-D-galactose-1-phosphate uridylyltransferase (rxn00355_c), EC 2.7.7.10
   UTP + D-Galactose 1-phosphate ⇌ PPi + UDP-galactose  (cytosol)
   Genes: 1302286_._3_._peg_._706

3. D-Galactose 6-phosphate ketol-isomerase (rxn02318_c), EC 5.3.1.26
   6-Phospho-D-galactose ⇌ D-Tagatose 6-phosphate  (cytosol)
   Genes: 1302286_._3_._peg_._866

4. UTP:D-Tagatose 6-phosphate 1-phosphotransferase (rxn02316_c), EC 2.7.1.11
   UTP + D-Tagatose 6-phosphate ⇌ UDP + H+ + D-Tagatose 1,6-biphosphate  (cytosol)
   Genes: 1302286_._3_._peg_._8 or 1302286_._3_._peg_._888

5. CTP:D-Tagatose 6-phosphate 1-phosphotransferase (rxn02315_c), EC 2.7.1.11
   CTP + D-Tagatose 6-phosphate ⇌ H+ + CDP + D-Tagatose 1,6-biphosphate  (cytosol)
   Genes: 1302286_._3_._peg_._8 or 1302286_._3_._peg_._888

6. ATP:D-tagatose-6-phosphate 1-phosphotransferase (rxn02314_c), EC 2.7.1.11, 2.7.1.144, 2.7.1.56
   ATP + D-Tagatose 6-phosphate ⇌ ADP + H+ + D-Tagatose 1,6-biphosphate  (cytosol)
   Genes: (1302286_._3_._peg_._8 or 1302286_._3_._peg_._888) or 1302286_._3_._peg_._704

7. ITP:D-Tagatose 6-phosphate 1-phosphotransferase (rxn02317_c), EC 2.7.1.11
   ITP + D-Tagatose 6-phosphate ⇌ H+ + IDP + D-Tagatose 1,6-biphosphate  (cytosol)
   Genes: 1302286_._3_._peg_._8 or 1302286_._3_._peg_._888

8. a-galactosidase (stachyose) (rxn02596_c), EC 3.2.1.22
   H2O + Stachyose → Galactose + Melitose  (cytosol)
   Genes: 1302286_._3_._peg_._1082 or 1302286_._3_._peg_._1086 or 1302286_._3_._peg_._1846

9. melibiose galactohydrolase (rxn00817_c), EC 3.2.1.22
   H2O + Melibiose ⇌ D-Glucose + Galactose  (cytosol)
   Genes: 1302286_._3_._peg_._1082 or 1302286_._3_._peg_._1086 or 1302286_._3_._peg_._1846

10. ATP:D-galactose 1-phosphotransferase (rxn00808_c), EC 2.7.1.6
   ATP + Galactose ⇌ ADP + H+ + D-Galactose 1-phosphate  (cytosol)
   Genes: 1302286_._3_._peg_._704

11. Raffinose galactohydrolase (rxn00818_c), EC 3.2.1.22
   H2O + Melitose → Sucrose + Galactose  (cytosol)
   Genes: 1302286_._3_._peg_._1082 or 1302286_._3_._peg_._1086 or 1302286_._3_._peg_._1846

12. sucrose glucohydrolase (rxn00575_c), EC 3.2.1.10, 3.2.1.20, 3.2.1.48
   H2O + Sucrose → D-Glucose + D-Fructose  (cytosol)
   Genes: 1302286_._3_._peg_._1358 or 1302286_._3_._peg_._1361

13. rxn03838 (rxn03838_c), EC 3.2.1.22
   H2O + Manninotriose → Galactose + Melibiose  (cytosol)
   Genes: 1302286_._3_._peg_._1082 or 1302286_._3_._peg_._1086 or 1302286_._3_._peg_._1846